methylerythritol phosphate pathway I in Veillonella sp. oral taxon 158 str. F0412
Subsystem of Generated by homology with MetaCyc database (JunGeng/Microbiota-D3), a genome-scale metabolic model of Veillonella sp. oral taxon 158 str. F0412. It holds 5 reactions and 5 genes.

1. 1-hydroxy-2-methyl-2-(E)-butenyl 4-diphosphate synthase (RXN-15878), EC 1.17.7.3
   2-C-methyl-D-erythritol-2,4-cyclodiphosphate + Reduced-flavodoxins => (E)-4-hydroxy-3-methylbut-2-en-1-yl diphosphate + Oxidized-flavodoxins + H+ + H2O  (system)
   Genes: WP_009351477.1

2. 1-deoxy-D-xylulose-5-phosphate synthase;1-deoxy-D-xylulose 5-phosphate synthase;1-deoxyxylulose-5-phosphate synthase (DXS-RXN), EC 2.2.1.7
   D-glyceraldehyde 3-phosphate + H+ + pyruvate => CO2 + 1-deoxy-D-xylulose 5-phosphate  (system)
   Genes: WP_009351821.1

3. 1-deoxy-D-xylulose 5-phosphate reductoisomerase;1-deoxy-D-ribulose 5-phosphate reductoisomerase (DXPREDISOM-RXN), EC 1.1.1.267
   2-C-methyl-D-erythritol 4-phosphate + NADP+ <=> 1-deoxy-D-xylulose 5-phosphate + NADPH + H+  (system)
   Genes: WP_009351444.1

4. 2-C-methyl-D-erythritol 4-phosphate cytidylyltransferase;4-diphosphocytidyl-2C-methyl-D-erythritol synthase (2.7.7.60-RXN), EC 2.7.7.60
   2-C-methyl-D-erythritol 4-phosphate + CTP + H+ => 4-(cytidine 5'-diphospho)-2-C-methyl-D-erythritol + diphosphate  (system)
   Genes: WP_009351343.1

5. 4-(cytidine 5'-diphospho)-2-C-methyl-D-erythritol kinase;4-diphosphocytidyl-2-C-methyl-D-erythritol kinase (2.7.1.148-RXN), EC 2.7.1.148
   4-(cytidine 5'-diphospho)-2-C-methyl-D-erythritol + ATP => 2-phospho-4-(cytidine 5'-diphospho)-2-C-methyl-D-erythritol + ADP + H+  (system)
   Genes: WP_009352520.1